Listeria_monocytogenes_4a_L99 (opencobra/cobratoolbox): CoA synthesis
Organism: Listeria monocytogenes
10 reactions and 10 genes.

reaction | equation | compartment | EC | gene rule | PMID
ACPS1: acyl-carrier protein synthase | CoA + apoprotein -> H+ + acyl carrier protein + adenosine 3',5'-bismonophosphate(4-) | cytosol | 2.7.8.7 | 565047.3.peg.908 | -
MOHMT: 3-methyl-2-oxobutanoate hydroxymethyltransferase | H2O + 3-methyl-2-oxobutanoate + 5,10-Methylenetetrahydrofolate -> 5,6,7,8-Tetrahydrofolate + 2-Dehydropantoate | cytosol | 2.1.2.11 | 565047.3.peg.1985 | -
DPRr: 2 dehydropantoate 2 reductase | H+ + NADPH + 2-Dehydropantoate <-> NADP+ + (R)-Pantoate | cytosol | - | 565047.3.peg.2122 or 565047.3.peg.2063 | -
PANTS: pantothenate synthase | ATP + beta-alanine + (R)-Pantoate -> H+ + AMP + Diphosphate + (R)-Pantothenate | cytosol | 6.3.2.1 | 565047.3.peg.1984 | -
PNTK: pantothenate kinase | ATP + (R)-Pantothenate -> H+ + ADP + D-4'-Phosphopantothenate | cytosol | 2.7.1.33 | 565047.3.peg.238 or 565047.3.peg.949 | -
PPNCL3: phosphopantothenate-cysteine ligase | ATP + L-cysteine + D-4'-Phosphopantothenate -> H+ + AMP + Diphosphate + N-((R)-4-Phosphopantothenoyl)-L-cysteine | cytosol | 6.3.2, 6.3.2.5 | 565047.3.peg.1907 | -
PPCDC: phosphopantothenoylcysteine decarboxylase | H+ + N-((R)-4-Phosphopantothenoyl)-L-cysteine -> CO2 + Pantetheine 4'-phosphate | cytosol | 4.1.1.36 | 565047.3.peg.1907 and 565047.3.peg.1907 | -
PTPAT: Phosphopantetheine adenylyltransferase (EC 2.7.7.3) | H+ + ATP + Pantetheine 4'-phosphate -> Diphosphate + Dephospho-CoA | cytosol | - | 565047.3.peg.2129 | -
DPCOAK: dephospho-CoA kinase | ATP + Dephospho-CoA -> H+ + CoA + ADP | cytosol | 2.7.1.24 | 565047.3.peg.1641 | -
r0671: (R)-4-Phosphopantothenate:L-cysteine ligase EC:6.3.2.5 | L-cysteine + CTP + D-4'-Phosphopantothenate -> H+ + Diphosphate + CMP + N-((R)-4-Phosphopantothenoyl)-L-cysteine | cytosol | - | 565047.3.peg.1907 | -